# De Novo Triacylglycerol Biosynthesis TG(a-25:0/15:0/15:0) (SMP0103418, PW104458)

Organism: Mus musculus
Category: Metabolic
Propagated by homology from PW039759

## Summary
A triglyceride (TG, triacylglycerol, TAG, or triacylglyceride) is an ester derived from glycerol and three fatty acids. Triglycerides are the main constituents of body fat in humans and other animals, as well as vegetable fat. They are also present in the blood to enable the bidirectional transference of adipose fat and blood glucose from the liver, and are a major component of human skin oils (Wikipedia). De novo biosynthesis of triglycerides is also known as the phosphatidic acid pathway, and it is mainly associated with the liver and adipose tissue. All membrane-localized enzymes are coloured dark green in the image. First, dihydroxyacetone phosphate (or glycerone phosphate) from glycolysis is used by the cytosolic enzyme glycerol-3-phosphate dehydrogenase [NAD(+)] to synthesize sn-glycerol 3-phosphate. Second, the mitochondrial outer membrane enzyme glycerol-3-phosphate acyltransferase esterifies an acyl-group to the sn-1 position of sn-glycerol 3-phosphate to form 1-acyl-sn-glycerol 3-phosphate (lysophosphatidic acid or LPA). The next three steps are localized to the endoplasmic reticulum membrane. The enzyme 1-acyl-sn-glycerol-3-phosphate acyltransferase converts LPA into phosphatidic acid (1,2-diacyl-sn-glycerol 3-phosphate) by esterifying an acyl-group to the sn-2 position of the glycerol backbone. Next, magnesium-dependent phosphatidate phosphatase catalyzes the conversion of phosphatidic acid into diacylglycerol. Last, the enzyme diacylglycerol O-acyltransferase synthesizes triacylglycerol from diacylglycerol and a fatty acyl-CoA.

## Proteins
Diacylglycerol O-acyltransferase 1 (Dgat1, Q9Z2A7); Glycerol-3-phosphate acyltransferase 1, mitochondrial (Gpam, Q61586); Phosphatidate phosphatase LPIN1 (Lpin1, Q91ZP3); 1-acyl-sn-glycerol-3-phosphate acyltransferase beta (Agpat2, Q8K3K7); Glycerol-3-phosphate dehydrogenase [NAD(+)], cytoplasmic (Gpd1, P13707)

## Metabolites
Anteisopentacosanoyl-CoA; Coenzyme A; DG(a-25:0/15:0/0:0); Dihydroxyacetone phosphate; Glycerol 3-phosphate; Hydrogen Ion; LPA(a-25:0/0:0); NAD; NADH; PA(a-25:0/15:0); Pentadecanoyl-CoA; Phosphate; TG(a-25:0/15:0/15:0); Water

## Steps
1. NADH + Dihydroxyacetone phosphate + Hydrogen Ion => NAD + Glycerol 3-phosphate; enzyme: Glycerol-3-phosphate dehydrogenase [NAD(+)], cytoplasmic (Gpd1)
2. Anteisopentacosanoyl-CoA + Glycerol 3-phosphate => Coenzyme A + LPA(a-25:0/0:0); enzyme: Glycerol-3-phosphate acyltransferase 1, mitochondrial (Gpam)
3. Transport: LPA(a-25:0/0:0) [Mitochondrial Outer Membrane] => LPA(a-25:0/0:0) [Endoplasmic Reticulum Membrane]
4. LPA(a-25:0/0:0) + Pentadecanoyl-CoA => Coenzyme A + PA(a-25:0/15:0); enzyme: 1-acyl-sn-glycerol-3-phosphate acyltransferase beta (Agpat2)
5. PA(a-25:0/15:0) + Water => DG(a-25:0/15:0/0:0) + Phosphate; enzyme: Phosphatidate phosphatase LPIN1 (Lpin1)
6. DG(a-25:0/15:0/0:0) + Pentadecanoyl-CoA => Coenzyme A + TG(a-25:0/15:0/15:0); enzyme: Diacylglycerol O-acyltransferase 1 (Dgat1)

## Linked pathways
Glycolysis via Dihydroxyacetone phosphate

## References
PMID 8944226